One subsystem of Generated by homology with MetaCyc database (JunGeng/Microbiota-D3), a genome-scale metabolic model of Anaerostipes caccae L1-92: 5 reactions and 11 genes.

- NAD+ + (R)-2-hydroxyglutarate <-> 2-oxoglutarate + NADH + H+ in the system. 2-oxoglutarate reductase;2-oxoglutarate reductase ((R)-2-hydroxyglutarate-forming) (EC 1.1.1.399), encoded by LCQ53_RS16555.
- 2 acetyl-CoA <-> acetoacetyl-CoA + CoA in the system. acetyl-CoA C-acetyltransferase;acetoacetyl-CoA thiolase;acetyl-CoA acetyltransferase;acetoacetyl-CoA beta-ketothiolase (EC 2.3.1.9), encoded by WP_006565767.1.
- NAD+ + (S)-3-hydroxybutanoyl-CoA <-> acetoacetyl-CoA + NADH + H+ in the system. (S)-3-hydroxybutyryl-CoA dehydrogenase;hydroxybutyryl-coA dehydrogenase;(S)-3-hydroxybutanoyl-CoA dehydrogeanse (EC 1.1.1.35), encoded by WP_006565765.1.
- butanoyl-CoA + ETF-Oxidized + H+ <-> crotonyl-CoA + ETF-Reduced in the system. butyryl-CoA dehydrogenase;butanoyl-CoA dehydrogenase (EC 1.3.8.1), encoded by WP_006565764.1 or LCQ53_RS12145 or WP_006566031.1 or LCQ53_RS16040 or LCQ53_RS06520 or WP_006568758.1. PMID 13130521, 13319294, 13130522, 7601336.
- (S)-3-hydroxybutanoyl-CoA <-> crotonyl-CoA + H2O in the system. crotonyl-CoA hydratase;(S)-3-hydroxybutanoyl-CoA hydratase;crotonase;(S)-3-hydroxybutanoyl-CoA hydro-lyase (crotonoyl-CoA-forming);3-hydroxybutyryl-CoA dehydratase (EC 4.2.1.150), encoded by LCQ53_RS00525 or WP_039947047.1.

Subsystem: L-glutamate degradation V (via hydroxyglutarate)